Lactobacillus plantarum strain BLS41 (Tjmoutinho/Lactobacillus): Ubiquinone and other terpenoid-quinone biosynthesis
Organism: Lactiplantibacillus plantarum
7 reactions and 8 genes.
The model file names no subsystems; reactions are grouped by the subsystem or pathway that their identifiers have in BiGG, VMH, KEGG or MetaCyc, so a group may be only a fragment of its pathway.

1. L-Tyrosine:2-oxoglutarate aminotransferase, EC 2.6.1.1, 2.6.1.5, 2.6.1.57
   2-Oxoglutarate + L-Tyrosine ⇌ L-Glutamate + p-hydroxyphenylpyruvate  (cytosol)
   Genes: (1590_._468_._peg_._1174 or 1590_._468_._peg_._1175 or 1590_._468_._peg_._2666 or 1590_._468_._peg_._3039 or 1590_._468_._peg_._344 or 1590_._468_._peg_._50 or 1590_._468_._peg_._52) or 1590_._468_._peg_._1077

2. S-adenosyl-L-methionine:3-(all-trans-octaprenyl)benzene-1,2-diol 2-O-methyltransferase, EC 2.1.1.222
   S-Adenosyl-L-methionine + 2-Octaprenyl-6-hydroxyphenol → S-Adenosyl-homocysteine + H+ + 2-Octaprenyl-6-methoxyphenol  (cytosol)

3. all-trans-octaprenyl-diphosphate:4-hydroxybenzoate 3-octaprenyltransferase, EC 2.5.1.-, 2.5.1.39
   4-Hydroxybenzoate + Farnesylfarnesylgeraniol → PPi + H+ + 3-Octaprenyl-4-hydroxybenzoate  (cytosol)

4. 3-octaprenyl-4-hydroxybenzoate carboxy-lyase, EC 4.1.1.-
   H+ + 3-Octaprenyl-4-hydroxybenzoate → CO2 + 2-Octaprenylphenol  (cytosol)

5. rxn03397_c, EC 2.1.1.201
   S-Adenosyl-L-methionine + 2-Octaprenyl-6-methoxy-1,4-benzoquinone → S-Adenosyl-homocysteine + H+ + 2-Octaprenyl-3-methyl-6-methoxy-1,4-benzoquinone  (cytosol)

6. 2-Octaprenyl-3-methyl-6-methoxy-1,4-benzoquinone ,NADPH2:oxygen oxidoreductase, EC 1.14.13.-
   NADPH + O2 + H+ + 2-Octaprenyl-3-methyl-6-methoxy-1,4-benzoquinone → H2O + NADP + 2-Octaprenyl-3-methyl-5-hydroxy-6-methoxy-1,4-benzoquinone  (cytosol)

7. 3-demethylubiquinone-9 3-o-methyltransferase, EC 2.1.1.64
   S-Adenosyl-L-methionine + 2-Octaprenyl-3-methyl-5-hydroxy-6-methoxy-1,4-benzoquinone → S-Adenosyl-homocysteine + H+ + Ubiquinone-8  (cytosol)